1196186.3 (emmamglass/PATHGENN): Porphyrin and chlorophyll metabolism
Organism: Listeria monocytogenes serotype 1/2a str. 08-7669
48 reactions and 52 genes.
The model file names no subsystems; reactions are grouped by the subsystem or pathway that their identifiers have in BiGG, VMH, KEGG or MetaCyc, so a group may be only a fragment of its pathway.
The model names genes by KEGG entries, such as bpsa:BBU_1201. These are probably homologs, not this organism's own genes.

- Nicotinate ribonucleotide + Dimethylbenzimidazole ⇌ Niacin + alpha-Ribazole 5'-phosphate + H+ in the cytosol. CobT (EC 2.4.2.21), encoded by bpsa:BBU_1201.
- H2O + alpha-Ribazole 5'-phosphate → alpha-Ribazole + Phosphate in the cytosol. alpha-ribazole 5-phosphate phosphatase (EC 3.1.3.73), encoded by cig:E7741_09155 or thep:DYI95_010310 or sace:GIY23_07320 or lmn:LM5578_1222 or lba:Lebu_0267.
- alpha-Ribazole + Adenosylcobinamide-GDP ⇌ H+ + GMP + Calomide in the cytosol. Cobs (EC 2.7.8.26), encoded by lmn:LM5578_1221.
- Cbl + ATP ⇌ Calomide + Triphosphate in the cytosol. Atp:Cob(I)Alamin Co-Beta-Adenosyltransferase (EC 2.5.1.17), encoded by tto:Thethe_02117 or lmn:LM5578_1254 or lmn:LM5578_1282.
- Cobinamide + ATP ⇌ Triphosphate + Adenosyl cobinamide in the cytosol. ATP:cobinamide Cobeta-adenosyltransferase (EC 2.5.1.17), encoded by tto:Thethe_02117 or lmn:LM5578_1282.
- Cob(I)yrinate diamide + ATP ⇌ Adenosyl cobyrinate diamide + Triphosphate in the cytosol. ATP:cob(I)yrinic acid-a,c-diamide Cobeta-adenosyltransferase (EC 2.5.1.17), encoded by tto:Thethe_02117 or lmn:LM5578_1282.
- 4 H2O + 4 ATP + 4 L-Glutamine + Adenosyl cobyrinate diamide ⇌ Adenosylcobyric acid + 4 ADP + 4 Phosphate + 4 L-Glutamate + 4 H+ in the cytosol. adenosylcobyric acid synthase (glutamine-hydrolysing) (EC 6.3.5.10), encoded by lmn:LM5578_1281.
- Cobyrinate + 2 H2O + 2 ATP + 2 L-Glutamine ⇌ Cob(II)yrinate diamide + 2 ADP + 2 Phosphate + 2 L-Glutamate + 2 H+ in the cytosol. Cobyrinate:L-Glutamine Amido-Ligase (Adp-Forming) (EC 6.3.5.11), encoded by lmn:LM5578_1264.
- Hydrogenobyrinate + 2 H2O + 2 ATP + 2 L-Glutamine ⇌ Hydrogenobyrinate diamide + 2 ADP + 2 Phosphate + 2 L-Glutamate + 2 H+ in the cytosol. rxn06887 (EC 6.3.5.9), encoded by lmn:LM5578_1264.
- (R)-1-Aminopropan-2-yl phosphate + Adenosylcobyric acid + ATP ⇌ Adenosyl cobinamide phosphate + ADP + Phosphate + H+ in the cytosol. Adenosylcobinamide-Phosphate Synthase (EC 6.3.1.10), encoded by lmn:LM5578_1265.
- GTP + Adenosyl cobinamide ⇌ GDP + H+ + Adenosyl cobinamide phosphate in the cytosol. rxn04413 (EC 2.7.1.156), encoded by adg:Adeg_1704 or lmo:lmo1147.
- GTP + Adenosyl cobinamide phosphate ⇌ Adenosylcobinamide-GDP + PPi in the cytosol. Adenosyl cobinamide phosphate guanyltransferase (EC 2.7.7.62), encoded by adg:Adeg_1704 or lmo:lmo1147.
- Adenosyl cobinamide + ATP ⇌ Adenosyl cobinamide phosphate + ADP + H+ in the cytosol. Adenosyl cobinamide kinase (EC 2.7.1.156), encoded by adg:Adeg_1704 or lmo:lmo1147.
- 1-Aminopropan-2-ol + ATP + Adenosylcobyric acid ⇌ Adenosyl cobinamide + ADP + Phosphate + H+ in the cytosol. adenosylcobyric acid:(R)-1-aminopropan-2-ol ligase (ADP-forming) (EC 6.3.1.10), encoded by lmn:LM5578_1265.
- Precorrin 6B + NADP ⇌ Precorrin 6A + NADPH + H+ in the cytosol. precorrin-6Y:NADP+ oxidoreductase (EC 1.3.1.54), encoded by lmo:lmo1200.
- H2O + S-Adenosyl-L-methionine + Precorrin 5 ⇌ S-Adenosyl-homocysteine + Acetate + 2 H+ + Precorrin 6A in the cytosol. Precorrin 5 <=> Precorrin 6X (EC 2.1.1.152), encoded by mbry:B1812_16085.
- Cobalt-precorrin 5B + S-Adenosyl-L-methionine ⇌ S-Adenosyl-homocysteine + H+ + Cobalt-precorrin 6 in the cytosol. S-Adenosyl-L-Methionine:Cobalt-Precorrin-5B (C1)-Methyltransferase (EC 2.1.1.195), encoded by fpa:FPR_29210 or lmn:LM5578_1267 or pth:PTH_0951 or fpr:FP2_02770.
- Precorrin 4 + S-Adenosyl-L-methionine ⇌ Precorrin 5 + S-Adenosyl-homocysteine + H+ in the cytosol. S-adenosyl-L-methionine:precorrin-4 C11 methyltransferase (EC 2.1.1.133), encoded by lmo:lmo1197.
- Cobalt-precorrin 4 + S-Adenosyl-L-methionine ⇌ Cobalt-precorrin 5 + S-Adenosyl-homocysteine in the cytosol. Precorrin-4 C11-Methyltransferase (EC 2.1.1.133), encoded by lmo:lmo1197.
- 2 S-Adenosyl-L-methionine + UroporphyrinogenIII ⇌ Precorrin 2 + 2 S-Adenosyl-homocysteine + H+ in the cytosol. Uroporphyrinogen Methyltransferase (EC 2.1.1.107), encoded by lmn:LM5578_1274 or hhk:HH1059_16390.
- S-Adenosyl-L-methionine + Precorrin 2 ⇌ Precorrin 3A + S-Adenosyl-homocysteine + H+ in the cytosol. S-Adenosyl-L-methionine:precorrin-4 C20-methyltransferase (EC 2.1.1.130), encoded by lmn:LM5578_1276.
- S-Adenosyl-L-methionine + Cobalt-precorrin 2 ⇌ Cobalt-factor III + S-Adenosyl-homocysteine + H+ in the cytosol. S-adenosyl-L-methionine:cobalt-factor-II C20-methyltransferase (EC 2.1.1.151), encoded by lmn:LM5578_1276.
- Precorrin 3B + S-Adenosyl-L-methionine ⇌ Precorrin 4 + S-Adenosyl-homocysteine + 2 H+ in the cytosol. S-Adenosyl-L-methionine:precorrin-3B C17-methyltransferase (EC 2.1.1.131), encoded by lmn:LM5578_1272.
- Cobalt-precorrin 3 + S-Adenosyl-L-methionine ⇌ Cobalt-precorrin 4 + S-Adenosyl-homocysteine + H+ in the cytosol. precorrin-3B C17-methyltransferase (EC 2.1.1.131), encoded by lmn:LM5578_1272.
- NAD + Precorrin 2 ⇌ NADH + 2 H+ + Sirohydrochlorin in the cytosol. S-Adenosyl-L-methionine:uroporphyrin-III C-methyltransferase (EC 1.3.1.76), encoded by hhk:HH1059_16390 or lmr:LMR479A_1162.
- Co2+ + Sirohydrochlorin ⇌ Cobalt-precorrin 2 + 2 H+ in the cytosol. Anaerobic Cobalt Chelatase (EC 4.99.1.3), encoded by kal:KALB_1452 or lgo:JCM16774_2166 or lmn:LM5578_1275.
- Sirohydrochlorin + Fe2+ ⇌ Siroheme + 2 H+ in the cytosol. Sirohydrochlorin Ferrochelatase (EC 4.99.1.4), encoded by hhk:HH1059_16390 or lmr:LMR479A_1162.
- H2O + Cobalt-precorrin 5 ⇌ H+ + Acetaldehyde + Cobalt-precorrin 5B in the cytosol. Cobalt-Precorrin5A Hydrolase (EC 3.7.1.12), encoded by lmn:LM5578_1271.
- Cobalt-precorrin 6 + NADPH + 2 H+ ⇌ Cobalt-precorrin 6B + NADP in the cytosol. precorrin-6A reductase (EC 1.3.1.54), encoded by lmo:lmo1200.
- 4 Fe2+ + O2 + 4 H+ ⇌ 4 fe3 + 2 H2O in the cytosol. Ferroxidase, Iron Ii:Oxygen Oxidoreductase (EC 1.16.3.1), encoded by smt:Smal_1283.
- ATP + L-Threonine ⇌ L-Threonine phosphate + ADP + H+ in the cytosol. threonine-phosphate synthase (EC 2.7.1.-, 2.7.1.177), encoded by lmn:LM5578_1243.
- L-Threonine phosphate + H+ → CO2 + (R)-1-Aminopropan-2-yl phosphate in the cytosol. L-threonine-O-3-phosphate carboxy-lyase (EC 4.1.1.81), encoded by lmn:LM5578_1242.
- Protochlorophyllide + H2O + ATP + H+ ⇌ Chlorophyllide + ADP + Phosphate in the cytosol. Atp-Dependent Ferredoxin:Protochlorophyllide-A 7,8-Oxidoreductase (EC 1.18.-.-, 1.3.7.7), encoded by paa:Paes_2027.
- 2 H+ + Chlorophyllide + Reducedferredoxin ⇌ 2-deacetyl-2-vinyl bacteriochlorophyllide a + Oxidizedferredoxin in the cytosol. 3-vinylbacteriochlorophyllide-a:ferredoxin oxidoreductase, encoded by mpur:MARPU_13275.
- 2-devinyl-2-hydroxyethylchlorophyllide a + 2 H+ + Reducedferredoxin ⇌ 3-Hydroxyethylbacteriochlorophyllide a + Oxidizedferredoxin in the cytosol. 3-hydroxyethylbacteriochlorophyllide-a:ferredoxin oxidoreductase, encoded by mpur:MARPU_13275.
- L-Glutamate1-semialdehyde ⇌ 5-Aminolevulinate in the cytosol. (S)-4-Amino-5-oxopentanoate 4,5-aminomutase (EC 5.4.3.8), encoded by lmn:LM5578_1699 or lmn:LM5578_1832.
- 2 5-Aminolevulinate → 2 H2O + H+ + Porphobilinogen in the cytosol. 5-Aminolevulinate hydro-lyase(adding 5-aminolevulinate and (EC 4.2.1.24), encoded by lmn:LM5578_1700.
- 4 Porphobilinogen + H2O → Hydroxymethylbilane + 4 NH3 in the cytosol. (4-[2-carboxyethyl]-3-[carboxymethyl]pyrrol-2-yl)methyltransferase (hydrolysing) (EC 2.5.1.61, 4.3.1.8), encoded by lmo:lmo1556.
- Hydroxymethylbilane ⇌ UroporphyrinogenIII + H2O in the cytosol. Hydroxymethylbilane hydro-lyase(cyclizing) (EC 4.2.1.75), encoded by lmn:LM5578_1274 or lmn:LM5578_1701 or ial:IALB_0540.
- 4 H+ + UroporphyrinogenIII → 4 CO2 + CoproporphyrinogenIII in the cytosol. Uroporphyrinogen Iii Decarboxylase (EC 4.1.1.37), encoded by lmo:lmo2212.
- CoproporphyrinogenIII + 2 S-Adenosyl-L-methionine ⇌ 2 L-Methionine + ProtoporphyrinogenIX + 2 5'-Deoxyadenosine + 2 CO2 in the cytosol. Coproporphyrinogen-Iii:S-Adenosyl-L-Methionine Oxidoreductase(Decarboxylating) (EC 1.3.98.3, 1.3.99.22), encoded by csr:Cspa_c34350 or bwh:A9C19_05950.
- 3 O2 + 2 ProtoporphyrinogenIX ⇌ 6 H2O + 2 Protoporphyrin in the cytosol. Protoporphyrinogen Oxidase (Ppox) (EC 1.3.3.4), encoded by lmo:lmo0884.
- Mg + Protoporphyrin + H2O + ATP ⇌ Mg-protoporphyrin IX + ADP + Phosphate + 3 H+ in the cytosol. Magnesium-protoporphyrin IX chelatase (EC 6.6.1.1), encoded by mka:MK0192 or gvi:gvip115.
- Protoporphyrin + Fe2+ ⇌ Heme + 2 H+ in the cytosol. FCLT (EC 4.99.1.1), encoded by aaci:ASQ49_08020 or lmn:LM5578_2414.
- Heme + H2O + Farnesyldiphosphate ⇌ hemeO + PPi + H+ in the cytosol. Heme O Biosynthesis (EC 2.5.1.-), encoded by lmn:LM5578_2258.
- UroporphyrinogenI + 4 H+ → CoproporphyrinogenI + 4 CO2 in the cytosol. RXN-10642 (EC 4.1.1.37), encoded by lmo:lmo2212.
- Cobalt-precorrin 8 ⇌ H+ + Cobyrinate in the cytosol. precorrin-8X methylmutase (EC 5.4.1.2, 5.4.99.60), encoded by lmn:LM5578_1266.
- Precorrin 8 + 3 H+ ⇌ Hydrogenobyrinate in the cytosol. Precorrin 8X 11,12-methylmutase (EC 5.4.1.2, 5.4.99.61), encoded by lmn:LM5578_1266.

Genes: bpsa:BBU_1201, lmo:lmo1200, cig:E7741_09155, thep:DYI95_010310, sace:GIY23_07320, lmn:LM5578_1222, lba:Lebu_0267, lmn:LM5578_1265, mka:MK0192, gvi:gvip115, csr:Cspa_c34350, bwh:A9C19_05950, kal:KALB_1452, lgo:JCM16774_2166, lmn:LM5578_1275, lmo:lmo1556, lmn:LM5578_1700, fpa:FPR_29210, lmn:LM5578_1267, pth:PTH_0951, fpr:FP2_02770, smt:Smal_1283, lmo:lmo1197, lmn:LM5578_1274, lmn:LM5578_1701, ial:IALB_0540, hhk:HH1059_16390, lmn:LM5578_2258, lmn:LM5578_1271, lmo:lmo0884, lmn:LM5578_1264, aaci:ASQ49_08020, lmn:LM5578_2414, lmn:LM5578_1243, paa:Paes_2027, lmn:LM5578_1699, lmn:LM5578_1832, mpur:MARPU_13275, tto:Thethe_02117, lmn:LM5578_1282, lmn:LM5578_1254, lmr:LMR479A_1162, adg:Adeg_1704, lmo:lmo1147, lmn:LM5578_1221, lmn:LM5578_1281, mbry:B1812_16085, lmo:lmo2212, lmn:LM5578_1266, lmn:LM5578_1276, lmn:LM5578_1242, lmn:LM5578_1272